Path2Models BMID000000141117: Biosynthesis of siderophore group nonribosomal peptides
Organism: Xanthomonas campestris pv. campestris (strain B100)
3 reactions and 1 gene.
The model assigns no subsystems; reactions are grouped by the KEGG pathway of their KEGG reaction, so a group may be only a fragment of its pathway. Arrows are two-way because the pipeline did not curate directions.

1. 2,3-dihydro-2,3-dihydroxybenzoate:NAD+ oxidoreductase, EC 1.3.1.28
   H(+) + NADH(2-) + 2,3-dihydroxybenzoate ⇌ 2,3-dihydroxy-2,3-dihydrobenzoate + NAD(+)  (intracellular)

2. Isochorismate pyruvate-hydrolase, EC 3.3.2.1
   H2O + isochorismate(2-) ⇌ 2,3-dihydroxy-2,3-dihydrobenzoate + pyruvate  (intracellular)
   Genes: MetaCyc_GHW4_3953_MONOMER

3. chorismate hydroxymutase, EC 5.4.4.2, 5.4.99.6
   chorismate(2-) ⇌ isochorismate(2-)  (intracellular)